Path2Models BMID000000140869: genome-scale metabolic model of Mycobacterium marinum (strain ATCC BAA-535 / M)
Generated automatically from KEGG and MetaCyc with the SuBliMinaL Toolbox for the Path2Models project (PMID 24180668). The file also holds 2278 placeholder transport steps without genes, one for each metabolite, which are not listed.

The model has 2343 reactions, 4488 metabolites and 1947 genes. Metabolites by compartment: intracellular 2228, extracellular 2227, biomass 33.
The model assigns no subsystems; reactions are grouped by the KEGG pathway of their KEGG reaction, so a group may be only a fragment of its pathway. Arrows are two-way because the pipeline did not curate directions.

Subsystems (reactions, genes):
- Reactions with no subsystem: 1005, 754
- Purine metabolism: 95, 147
- Arginine and proline metabolism: 55, 99
- Porphyrin and chlorophyll metabolism: 55, 56
- Pyrimidine metabolism: 52, 69
- Fatty acid biosynthesis: 48, 77
- Pyruvate metabolism: 45, 117
- Glycolysis / Gluconeogenesis: 42, 109
- Glycine, serine and threonine metabolism: 42, 77
- Fatty acid degradation: 39, 172
- Cysteine and methionine metabolism: 38, 51
- Methane metabolism: 36, 94
- Carbon fixation pathways in prokaryotes: 34, 146
- Amino sugar and nucleotide sugar metabolism: 32, 54
- Glyoxylate and dicarboxylate metabolism: 31, 75
- Alanine, aspartate and glutamate metabolism: 31, 57
- Starch and sucrose metabolism: 29, 40
- Valine, leucine and isoleucine degradation: 29, 83
- Phenylalanine, tyrosine and tryptophan biosynthesis: 29, 42
- Phenylalanine metabolism: 28, 69
- Nicotinate and nicotinamide metabolism: 28, 37
- Butanoate metabolism: 27, 131
- Citrate cycle (TCA cycle): 26, 66
- Terpenoid backbone biosynthesis: 26, 62
- Aminoacyl-tRNA biosynthesis: 26, 50
- Propanoate metabolism: 25, 69
- Fatty acid elongation: 25, 80
- One carbon pool by folate: 25, 27
- Tyrosine metabolism: 25, 36
- Folate biosynthesis: 25, 25
- Valine, leucine and isoleucine biosynthesis: 24, 28
- Carbon fixation in photosynthetic organisms: 22, 36
- Glycerophospholipid metabolism: 22, 44
- Pentose phosphate pathway: 21, 40
- Pantothenate and CoA biosynthesis: 21, 45
- Benzoate degradation: 19, 88
- Limonene and pinene degradation: 19, 41
- Ubiquinone and other terpenoid-quinone biosynthesis: 17, 18
- Fructose and mannose metabolism: 16, 27
- Glutathione metabolism: 16, 22
- Biosynthesis of unsaturated fatty acids: 16, 19
- Tryptophan metabolism: 16, 98
- Lysine biosynthesis: 16, 28
- Peptidoglycan biosynthesis: 16, 22
- Histidine metabolism: 16, 39
- Vitamin B6 metabolism: 16, 10
- Galactose metabolism: 15, 25
- Aminobenzoate degradation: 15, 73
- Nitrogen metabolism: 15, 35
- Chlorocyclohexane and chlorobenzene degradation: 15, 13
- Sulfur metabolism: 14, 36
- beta-Alanine metabolism: 13, 52
- Selenocompound metabolism: 13, 19
- alpha-Linolenic acid metabolism: 13, 40
- Cyanoamino acid metabolism: 12, 13
- Geraniol degradation: 12, 44
- Dioxin degradation: 12, 21
- Riboflavin metabolism: 12, 13
- Chloroalkane and chloroalkene degradation: 11, 28
- Thiamine metabolism: 11, 15
- Steroid degradation: 11, 24
- Biotin metabolism: 10, 19
- Inositol phosphate metabolism: 9, 18
- Lysine degradation: 8, 82
- Taurine and hypotaurine metabolism: 8, 13
- Streptomycin biosynthesis: 8, 19
- D-Glutamine and D-glutamate metabolism: 7, 23
- Glycerolipid metabolism: 7, 22
- Bisphenol degradation: 7, 17
- Atrazine degradation: 6, 8
- C5-Branched dibasic acid metabolism: 6, 19
- Styrene degradation: 6, 15
- Xylene degradation: 6, 18
- Tropane, piperidine and pyridine alkaloid biosynthesis: 6, 6
- Caprolactam degradation: 6, 27
- Pentose and glucuronate interconversions: 5, 15
- Ascorbate and aldarate metabolism: 5, 10
- Synthesis and degradation of ketone bodies: 5, 17
- Toluene degradation: 5, 34
- Polycyclic aromatic hydrocarbon degradation: 5, 16
- Primary bile acid biosynthesis: 5, 3
- Phenylpropanoid biosynthesis: 5, 2
- Biosynthesis of siderophore group nonribosomal peptides: 4, 5
- Polyketide sugar unit biosynthesis: 4, 10
- Lipoic acid metabolism: 4, 2
- Steroid hormone biosynthesis: 4, 4
- Glucosinolate biosynthesis: 3, 3
- Isoquinoline alkaloid biosynthesis: 3, 8
- D-Arginine and D-ornithine metabolism: 3, 2
- Lipopolysaccharide biosynthesis: 3, 3
- Ether lipid metabolism: 3, 8
- Naphthalene degradation: 3, 11
- Carotenoid biosynthesis: 3, 2
- Retinol metabolism: 3, 11
- Sphingolipid metabolism: 3, 5
- Biosynthesis of type II polyketide products: 3, 0
- Steroid biosynthesis: 2, 1
- Penicillin and cephalosporin biosynthesis: 2, 4
- Novobiocin biosynthesis: 2, 5
- Fluorobenzoate degradation: 2, 2
- D-Alanine metabolism: 2, 4
- Nitrotoluene degradation: 2, 8
- Ethylbenzene degradation: 2, 5
- Linoleic acid metabolism: 2, 7
- Betalain biosynthesis: 1, 1
- Benzoxazinoid biosynthesis: 1, 3
- Butirosin and neomycin biosynthesis: 1, 1
- Biosynthesis of vancomycin group antibiotics: 1, 4
- Tetracycline biosynthesis: 1, 3
- Aflatoxin biosynthesis: 1, 3
- Monoterpenoid biosynthesis: 1, 1
- Arachidonic acid metabolism: 1, 2
- Zeatin biosynthesis: 1, 1
- Caffeine metabolism: 1, 1
- N-Glycan biosynthesis: 1, 1
- DDT degradation: 1, 1
- Stilbenoid, diarylheptanoid and gingerol biosynthesis: 1, 12
- Biosynthesis of ansamycins: 1, 1
- Sesquiterpenoid and triterpenoid biosynthesis: 1, 0
- Insect hormone biosynthesis: 1, 0

Biomass reaction BIOMASS_REACTION: glycine + L-tyrosine zwitterion + L-aspartate(1-) + L-lysinium(1+) + L-threonine zwitterion + L-isoleucine zwitterion + L-leucine zwitterion + L-valine zwitterion + L-argininium(1+) + L-asparagine zwitterion + glutamate(1-) + L-glutamine zwitterion + L-proline + L-histidine zwitterion + L-alanine zwitterion + L-serine + L-cysteine zwitterion + L-methionine zwitterion + L-phenylalanine + L-tryptophan zwitterion + AMP + GMP(3-) + CMP + UMP(2-) + dAMP + dGMP(2-) + dCMP(2-) + dTMP + glycogen + ATP => ADP + phosphate + biomass